A KEGG organism pathway
Organism: Bacteroides salyersiae (Prokaryotes > Bacteria > Bacteroidota > Bacteroides)
Derived from the reference map by orthology, which does not show that the pathway is active here.
Only part of this genome's gene assignments is listed here. (part 1 of 6)

## Reaction sequence 1
1. Acetyl-[acyl-carrier protein] + Malonyl-[acyl-carrier protein] <=> Acetoacetyl-[acp]. Acetyl-[acyl-carrier protein] + Malonyl-[acyl-carrier protein] <=> Acetoacetyl-[acp] + CO2 + Acyl-carrier protein (R04355, EC 2.3.1.179). Catalysed by 3-oxoacyl-[acyl-carrier-protein] synthase II: fabF (K6V25_04950).
2. Acetoacetyl-[acp] <=> (3R)-3-Hydroxybutanoyl-[acyl-carrier protein]. (3R)-3-Hydroxybutanoyl-[acyl-carrier protein] + NADP+ <=> Acetoacetyl-[acp] + NADPH + H+ (R04533, EC 1.1.1.100). Catalysed by 3-oxoacyl-[acyl-carrier protein] reductase: fabG (K6V25_01600), K6V25_09575, K6V25_09645.
3. (3R)-3-Hydroxybutanoyl-[acyl-carrier protein] <=> But-2-enoyl-[acyl-carrier protein]. (3R)-3-Hydroxybutanoyl-[acyl-carrier protein] <=> But-2-enoyl-[acyl-carrier protein] + H2O (R04428, EC 4.2.1.59). Catalysed by UDP-3-O-[3-hydroxymyristoyl] N-acetylglucosamine deacetylase / 3-hydroxyacyl-[acyl-carrier-protein] dehydratase: K6V25_08765.
4. But-2-enoyl-[acyl-carrier protein] <=> Butyryl-[acp]. Butyryl-[acp] + NAD+ <=> But-2-enoyl-[acyl-carrier protein] + NADH + H+ (R04429, EC 1.3.1.9). Catalysed by enoyl-[acyl-carrier protein] reductase I: K6V25_08635; enoyl-[acyl-carrier protein] reductase II: K6V25_18675. Alternatively: Butyryl-[acp] + NADP+ <=> But-2-enoyl-[acyl-carrier protein] + NADPH + H+ (R04430, EC 1.3.1.10). Catalysed by enoyl-[acyl-carrier protein] reductase I: K6V25_08635.
5. Butyryl-[acp] + Malonyl-[acyl-carrier protein] <=> 3-Oxohexanoyl-[acp]. Butyryl-[acp] + Malonyl-[acyl-carrier protein] <=> 3-Oxohexanoyl-[acp] + CO2 + Acyl-carrier protein (R04952, EC 2.3.1.179). Catalysed by 3-oxoacyl-[acyl-carrier-protein] synthase II: fabF.
6. 3-Oxohexanoyl-[acp] <=> (3R)-3-Hydroxyhexanoyl-[acyl-carrier protein]. (3R)-3-Hydroxyhexanoyl-[acyl-carrier protein] + NADP+ <=> 3-Oxohexanoyl-[acp] + NADPH + H+ (R04953, EC 1.1.1.100). Catalysed by 3-oxoacyl-[acyl-carrier protein] reductase: fabG, K6V25_09575, K6V25_09645.
7. (3R)-3-Hydroxyhexanoyl-[acyl-carrier protein] <=> trans-Hex-2-enoyl-[acp]. (3R)-3-Hydroxyhexanoyl-[acyl-carrier protein] <=> trans-Hex-2-enoyl-[acp] + H2O (R04954, EC 4.2.1.59). Catalysed by UDP-3-O-[3-hydroxymyristoyl] N-acetylglucosamine deacetylase / 3-hydroxyacyl-[acyl-carrier-protein] dehydratase: K6V25_08765.
8. trans-Hex-2-enoyl-[acp] <=> Hexanoyl-[acp]. Hexanoyl-[acp] + NAD+ <=> trans-Hex-2-enoyl-[acp] + NADH + H+ (R04955, EC 1.3.1.9). Catalysed by enoyl-[acyl-carrier protein] reductase I: K6V25_08635; enoyl-[acyl-carrier protein] reductase II: K6V25_18675. Alternatively: Hexanoyl-[acp] + NADP+ <=> trans-Hex-2-enoyl-[acp] + NADPH + H+ (R04956, EC 1.3.1.10). Catalysed by enoyl-[acyl-carrier protein] reductase I: K6V25_08635.
9. Hexanoyl-[acp] + Malonyl-[acyl-carrier protein] <=> 3-Oxooctanoyl-[acp]. Hexanoyl-[acp] + Malonyl-[acyl-carrier protein] <=> 3-Oxooctanoyl-[acp] + CO2 + Acyl-carrier protein (R04957, EC 2.3.1.179). Catalysed by 3-oxoacyl-[acyl-carrier-protein] synthase II: fabF.
10. 3-Oxooctanoyl-[acp] <=> (3R)-3-Hydroxyoctanoyl-[acyl-carrier protein]. (3R)-3-Hydroxyoctanoyl-[acyl-carrier protein] + NADP+ <=> 3-Oxooctanoyl-[acp] + NADPH + H+ (R04536, EC 1.1.1.100). Catalysed by 3-oxoacyl-[acyl-carrier protein] reductase: fabG, K6V25_09575, K6V25_09645.
11. (3R)-3-Hydroxyoctanoyl-[acyl-carrier protein] <=> trans-Oct-2-enoyl-[acp]. (3R)-3-Hydroxyoctanoyl-[acyl-carrier protein] <=> trans-Oct-2-enoyl-[acp] + H2O (R04537, EC 4.2.1.59). Catalysed by UDP-3-O-[3-hydroxymyristoyl] N-acetylglucosamine deacetylase / 3-hydroxyacyl-[acyl-carrier-protein] dehydratase: K6V25_08765.
12. trans-Oct-2-enoyl-[acp] <=> Octanoyl-[acp]. Octanoyl-[acp] + NAD+ <=> trans-Oct-2-enoyl-[acp] + NADH + H+ (R04958, EC 1.3.1.9). Catalysed by enoyl-[acyl-carrier protein] reductase I: K6V25_08635; enoyl-[acyl-carrier protein] reductase II: K6V25_18675. Alternatively: Octanoyl-[acp] + NADP+ <=> trans-Oct-2-enoyl-[acp] + NADPH + H+ (R04959, EC 1.3.1.10). Catalysed by enoyl-[acyl-carrier protein] reductase I: K6V25_08635.
13. Octanoyl-[acp] + Malonyl-[acyl-carrier protein] <=> 3-Oxodecanoyl-[acp]. Octanoyl-[acp] + Malonyl-[acyl-carrier protein] <=> 3-Oxodecanoyl-[acp] + CO2 + Acyl-carrier protein (R04960, EC 2.3.1.179). Catalysed by 3-oxoacyl-[acyl-carrier-protein] synthase II: fabF.
14. 3-Oxodecanoyl-[acp] <=> (3R)-3-Hydroxydecanoyl-[acyl-carrier protein]. (3R)-3-Hydroxydecanoyl-[acyl-carrier protein] + NADP+ <=> 3-Oxodecanoyl-[acp] + NADPH (R04534, EC 1.1.1.100). Catalysed by 3-oxoacyl-[acyl-carrier protein] reductase: fabG, K6V25_09575, K6V25_09645.
15. (3R)-3-Hydroxydecanoyl-[acyl-carrier protein] <=> trans-Dec-2-enoyl-[acp]. (3R)-3-Hydroxydecanoyl-[acyl-carrier protein] <=> trans-Dec-2-enoyl-[acp] + H2O (R04535, EC 4.2.1.59). Catalysed by UDP-3-O-[3-hydroxymyristoyl] N-acetylglucosamine deacetylase / 3-hydroxyacyl-[acyl-carrier-protein] dehydratase: K6V25_08765.
16. trans-Dec-2-enoyl-[acp] <=> Decanoyl-[acp]. Decanoyl-[acp] + NAD+ <=> trans-Dec-2-enoyl-[acp] + NADH + H+ (R04961, EC 1.3.1.9). Catalysed by enoyl-[acyl-carrier protein] reductase I: K6V25_08635; enoyl-[acyl-carrier protein] reductase II: K6V25_18675. Alternatively: Decanoyl-[acp] + NADP+ <=> trans-Dec-2-enoyl-[acp] + NADPH + H+ (R04962, EC 1.3.1.10). Catalysed by enoyl-[acyl-carrier protein] reductase I: K6V25_08635.
17. Decanoyl-[acp] + Malonyl-[acyl-carrier protein] <=> 3-Oxododecanoyl-[acp]. Decanoyl-[acp] + Malonyl-[acyl-carrier protein] <=> 3-Oxododecanoyl-[acp] + CO2 + Acyl-carrier protein (R04963, EC 2.3.1.179). Catalysed by 3-oxoacyl-[acyl-carrier-protein] synthase II: fabF.
18. 3-Oxododecanoyl-[acp] <=> (3R)-3-Hydroxydodecanoyl-[acyl-carrier protein]. (3R)-3-Hydroxydodecanoyl-[acyl-carrier protein] + NADP+ <=> 3-Oxododecanoyl-[acp] + NADPH + H+ (R04964, EC 1.1.1.100). Catalysed by 3-oxoacyl-[acyl-carrier protein] reductase: fabG, K6V25_09575, K6V25_09645.
19. (3R)-3-Hydroxydodecanoyl-[acyl-carrier protein] <=> trans-Dodec-2-enoyl-[acp]. (3R)-3-Hydroxydodecanoyl-[acyl-carrier protein] <=> trans-Dodec-2-enoyl-[acp] + H2O (R04965, EC 4.2.1.59). Catalysed by UDP-3-O-[3-hydroxymyristoyl] N-acetylglucosamine deacetylase / 3-hydroxyacyl-[acyl-carrier-protein] dehydratase: K6V25_08765.
20. trans-Dodec-2-enoyl-[acp] <=> Dodecanoyl-[acyl-carrier protein]. Dodecanoyl-[acyl-carrier protein] + NAD+ <=> trans-Dodec-2-enoyl-[acp] + NADH + H+ (R04724, EC 1.3.1.9). Catalysed by enoyl-[acyl-carrier protein] reductase I: K6V25_08635; enoyl-[acyl-carrier protein] reductase II: K6V25_18675. Alternatively: Dodecanoyl-[acyl-carrier protein] + NADP+ <=> trans-Dodec-2-enoyl-[acp] + NADPH + H+ (R04725, EC 1.3.1.10). Catalysed by enoyl-[acyl-carrier protein] reductase I: K6V25_08635.
21. Dodecanoyl-[acyl-carrier protein] + Malonyl-[acyl-carrier protein] <=> 3-Oxotetradecanoyl-[acp]. Dodecanoyl-[acyl-carrier protein] + Malonyl-[acyl-carrier protein] <=> 3-Oxotetradecanoyl-[acp] + CO2 + Acyl-carrier protein (R04726, EC 2.3.1.179). Catalysed by 3-oxoacyl-[acyl-carrier-protein] synthase II: fabF.
22. 3-Oxotetradecanoyl-[acp] <=> (3R)-3-Hydroxytetradecanoyl-[acyl-carrier protein]. (3R)-3-Hydroxytetradecanoyl-[acyl-carrier protein] + NADP+ <=> 3-Oxotetradecanoyl-[acp] + NADPH + H+ (R04566, EC 1.1.1.100). Catalysed by 3-oxoacyl-[acyl-carrier protein] reductase: fabG, K6V25_09575, K6V25_09645.
23. (3R)-3-Hydroxytetradecanoyl-[acyl-carrier protein] <=> trans-Tetradec-2-enoyl-[acp]. (3R)-3-Hydroxytetradecanoyl-[acyl-carrier protein] <=> trans-Tetradec-2-enoyl-[acp] + H2O (R04568, EC 4.2.1.59). Catalysed by UDP-3-O-[3-hydroxymyristoyl] N-acetylglucosamine deacetylase / 3-hydroxyacyl-[acyl-carrier-protein] dehydratase: K6V25_08765.
24. trans-Tetradec-2-enoyl-[acp] <=> Tetradecanoyl-[acp]. Tetradecanoyl-[acp] + NAD+ <=> trans-Tetradec-2-enoyl-[acp] + NADH + H+ (R04966, EC 1.3.1.9). Catalysed by enoyl-[acyl-carrier protein] reductase I: K6V25_08635; enoyl-[acyl-carrier protein] reductase II: K6V25_18675. Alternatively: Tetradecanoyl-[acp] + NADP+ <=> trans-Tetradec-2-enoyl-[acp] + NADPH + H+ (R04967, EC 1.3.1.10). Catalysed by enoyl-[acyl-carrier protein] reductase I: K6V25_08635.
25. Tetradecanoyl-[acp] + Malonyl-[acyl-carrier protein] <=> 3-Oxohexadecanoyl-[acp]. Tetradecanoyl-[acp] + Malonyl-[acyl-carrier protein] <=> 3-Oxohexadecanoyl-[acp] + CO2 + Acyl-carrier protein (R04968, EC 2.3.1.179). Catalysed by 3-oxoacyl-[acyl-carrier-protein] synthase II: fabF.
26. 3-Oxohexadecanoyl-[acp] <=> (3R)-3-Hydroxypalmitoyl-[acyl-carrier protein]. (3R)-3-Hydroxypalmitoyl-[acyl-carrier protein] + NADP+ <=> 3-Oxohexadecanoyl-[acp] + NADPH + H+ (R04543, EC 1.1.1.100). Catalysed by 3-oxoacyl-[acyl-carrier protein] reductase: fabG, K6V25_09575, K6V25_09645.
27. (3R)-3-Hydroxypalmitoyl-[acyl-carrier protein] <=> trans-Hexadec-2-enoyl-[acp]. (3R)-3-Hydroxypalmitoyl-[acyl-carrier protein] <=> trans-Hexadec-2-enoyl-[acp] + H2O (R04544, EC 4.2.1.59). Catalysed by UDP-3-O-[3-hydroxymyristoyl] N-acetylglucosamine deacetylase / 3-hydroxyacyl-[acyl-carrier-protein] dehydratase: K6V25_08765.
28. trans-Hexadec-2-enoyl-[acp] <=> Hexadecanoyl-[acp]. Hexadecanoyl-[acp] + NAD+ <=> trans-Hexadec-2-enoyl-[acp] + NADH + H+ (R04969, EC 1.3.1.9). Catalysed by enoyl-[acyl-carrier protein] reductase I: K6V25_08635; enoyl-[acyl-carrier protein] reductase II: K6V25_18675. Alternatively: Hexadecanoyl-[acp] + NADP+ <=> trans-Hexadec-2-enoyl-[acp] + NADPH + H+ (R04970, EC 1.3.1.10). Catalysed by enoyl-[acyl-carrier protein] reductase I: K6V25_08635.

## Reaction sequence 2 (genes listed for only part of it)
1. GTP <=> Formamidopyrimidine nucleoside triphosphate. GTP + H2O <=> Formamidopyrimidine nucleoside triphosphate (R00428, EC 3.5.4.16). Catalysed by GTP cyclohydrolase IA: folE (K6V25_00535).
2. Formamidopyrimidine nucleoside triphosphate <=> 2,5-Diaminopyrimidine nucleoside triphosphate. Formamidopyrimidine nucleoside triphosphate + H2O <=> 2,5-Diaminopyrimidine nucleoside triphosphate + Formate (R05046, EC 3.5.4.16). Catalysed by GTP cyclohydrolase IA: folE.
3. 2,5-Diaminopyrimidine nucleoside triphosphate <=> 2,5-Diamino-6-(5'-triphosphoryl-3',4'-trihydroxy-2'-oxopentyl)-amino-4-oxopyrimidine (R05048, EC 3.5.4.16). Catalysed by GTP cyclohydrolase IA: folE.
4. 2,5-Diamino-6-(5'-triphosphoryl-3',4'-trihydroxy-2'-oxopentyl)-amino-4-oxopyrimidine <=> 7,8-Dihydroneopterin 3'-triphosphate. 7,8-Dihydroneopterin 3'-triphosphate + H2O <=> 2,5-Diamino-6-(5'-triphosphoryl-3',4'-trihydroxy-2'-oxopentyl)-amino-4-oxopyrimidine (R04639, EC 3.5.4.16). Catalysed by GTP cyclohydrolase IA: folE.
5. 7,8-Dihydroneopterin 3'-triphosphate <=> Dihydroneopterin phosphate. Reaction R04638.
6. Dihydroneopterin phosphate <=> 7,8-Dihydroneopterin. Reaction R04621.
Alternative to steps 5-6: 7,8-Dihydroneopterin 3'-triphosphate <=> 7,8-Dihydroneopterin. 7,8-Dihydroneopterin 3'-triphosphate + 3 H2O <=> 7,8-Dihydroneopterin + 3 Orthophosphate (R04620, EC 3.1.3.1). Catalysed by alkaline phosphatase: K6V25_06250.
7. 7,8-Dihydroneopterin <=> 6-(Hydroxymethyl)-7,8-dihydropterin. 7,8-Dihydroneopterin <=> Glycolaldehyde + 6-(Hydroxymethyl)-7,8-dihydropterin (R03504, EC 4.1.2.25). Catalysed by 7,8-dihydroneopterin aldolase/epimerase/oxygenase: folB (K6V25_00030).
8. 6-(Hydroxymethyl)-7,8-dihydropterin <=> 6-Hydroxymethyl-7,8-dihydropterin diphosphate. ATP + 6-(Hydroxymethyl)-7,8-dihydropterin <=> AMP + 6-Hydroxymethyl-7,8-dihydropterin diphosphate (R03503, EC 2.7.6.3). Catalysed by 2-amino-4-hydroxy-6-hydroxymethyldihydropteridine diphosphokinase: folK (K6V25_04330), K6V25_14815.
9. From the product of step 7: 6-(Hydroxymethyl)-7,8-dihydropterin <=> Dihydropteroate. 6-(Hydroxymethyl)-7,8-dihydropterin + 4-Aminobenzoate <=> Dihydropteroate + H2O (R03066, EC 2.5.1.15). Catalysed by dihydropteroate synthase: folP (K6V25_06135).
10. From the product of step 8: 6-Hydroxymethyl-7,8-dihydropterin diphosphate <=> Dihydropteroate. 6-Hydroxymethyl-7,8-dihydropterin diphosphate + 4-Aminobenzoate <=> Diphosphate + Dihydropteroate (R03067, EC 2.5.1.15). Catalysed by dihydropteroate synthase: folP.
11. Dihydropteroate <=> Dihydrofolate. ATP + Dihydropteroate + L-Glutamate <=> ADP + Orthophosphate + Dihydrofolate (R02237, EC 6.3.2.12, 6.3.2.17). Catalysed by dihydrofolate synthase / folylpolyglutamate synthase: K6V25_17535.
12. Dihydrofolate <=> Tetrahydrofolate. Tetrahydrofolate + NAD+ <=> Dihydrofolate + NADH + H+ (R00936, EC 1.5.1.3). Catalysed by dihydrofolate reductase: K6V25_20620. Alternatively: Tetrahydrofolate + NADP+ <=> Dihydrofolate + NADPH + H+ (R00939, EC 1.5.1.3). Catalysed by dihydrofolate reductase: K6V25_20620.

## Reaction sequence 3
1. beta-D-Glucose 6-phosphate <=> D-Glucono-1,5-lactone 6-phosphate. beta-D-Glucose 6-phosphate + NADP+ <=> D-Glucono-1,5-lactone 6-phosphate + NADPH + H+ (R02736, EC 1.1.1.363, 1.1.1.49). Catalysed by glucose-6-phosphate 1-dehydrogenase: zwf (K6V25_13380). Alternatively: beta-D-Glucose 6-phosphate + NAD+ <=> D-Glucono-1,5-lactone 6-phosphate + NADH + H+ (R10907, EC 1.1.1.363). Catalysed by glucose-6-phosphate 1-dehydrogenase: zwf.
2. D-Glucono-1,5-lactone 6-phosphate <=> 6-Phospho-D-gluconate. D-Glucono-1,5-lactone 6-phosphate + H2O <=> 6-Phospho-D-gluconate (R02035, EC 3.1.1.31). Catalysed by 6-phosphogluconolactonase: pgl (K6V25_13385); 6-phosphogluconolactonase: K6V25_09835.
3. 6-Phospho-D-gluconate <=> D-Ribulose 5-phosphate. 6-Phospho-D-gluconate + NADP+ <=> D-Ribulose 5-phosphate + CO2 + NADPH + H+ (R01528, EC 1.1.1.44). Catalysed by 6-phosphogluconate dehydrogenase: gnd (K6V25_13375). Alternatively: 6-Phospho-D-gluconate + NAD+ <=> D-Ribulose 5-phosphate + CO2 + NADH + H+ (R10221, EC 1.1.1.343). Catalysed by 6-phosphogluconate dehydrogenase: gnd.
4. D-Ribulose 5-phosphate <=> D-Xylulose 5-phosphate (R01529, EC 5.1.3.1). Catalysed by ribulose-phosphate 3-epimerase: rpe (K6V25_00450).
5. From the product of step 3: D-Ribulose 5-phosphate <=> D-Ribose 5-phosphate. D-Ribose 5-phosphate <=> D-Ribulose 5-phosphate (R01056, EC 5.3.1.6). Catalysed by ribose 5-phosphate isomerase A: rpiA (K6V25_20370); ribose 5-phosphate isomerase B: rpiB (K6V25_11855).
6. D-Ribose 5-phosphate + D-Xylulose 5-phosphate <=> Sedoheptulose 7-phosphate + D-Glyceraldehyde 3-phosphate. Sedoheptulose 7-phosphate + D-Glyceraldehyde 3-phosphate <=> D-Ribose 5-phosphate + D-Xylulose 5-phosphate (R01641, EC 2.2.1.1). Catalysed by transketolase: K6V25_09580, K6V25_11860.
7. Sedoheptulose 7-phosphate + D-Glyceraldehyde 3-phosphate <=> D-Erythrose 4-phosphate + D-Fructose 6-phosphate (R08575, EC 2.2.1.2). Catalysed by transaldolase: fsa (K6V25_19090).
8. D-Erythrose 4-phosphate + D-Xylulose 5-phosphate <=> D-Fructose 6-phosphate + D-Glyceraldehyde 3-phosphate. D-Fructose 6-phosphate + D-Glyceraldehyde 3-phosphate <=> D-Erythrose 4-phosphate + D-Xylulose 5-phosphate (R01067, EC 2.2.1.1). Catalysed by transketolase: K6V25_09580, K6V25_11860.
9. D-Fructose 6-phosphate <=> alpha-D-Glucose 6-phosphate. alpha-D-Glucose 6-phosphate <=> D-Fructose 6-phosphate (R13199, EC 5.3.1.9). Catalysed by glucose-6-phosphate isomerase: K6V25_20885; glucose-6-phosphate isomerase, archaeal: K6V25_17930, K6V25_17945.
10. alpha-D-Glucose 6-phosphate <=> beta-D-Glucose 6-phosphate (R02739, EC 5.3.1.9). Catalysed by glucose-6-phosphate isomerase: K6V25_20885; glucose-6-phosphate isomerase, archaeal: K6V25_17930, K6V25_17945.

## Reaction sequence 4
1. Pyruvate <=> (S)-2-Acetolactate. (S)-2-Acetolactate + CO2 <=> 2 Pyruvate (R00226, EC 2.2.1.6). Catalysed by acetolactate synthase I/II/III large subunit: ilvB (K6V25_20755); acetolactate synthase I/III small subunit: ilvN (K6V25_20750).
2. (S)-2-Acetolactate <=> 3-Hydroxy-3-methyl-2-oxobutanoic acid (R05071, EC 1.1.1.86). Catalysed by ketol-acid reductoisomerase: ilvC (K6V25_20740).
3. 3-Hydroxy-3-methyl-2-oxobutanoic acid => (R)-2,3-Dihydroxy-3-methylbutanoate. (R)-2,3-Dihydroxy-3-methylbutanoate + NADP+ <=> 3-Hydroxy-3-methyl-2-oxobutanoic acid + NADPH + H+ (R04440, EC 1.1.1.86). Catalysed by ketol-acid reductoisomerase: ilvC.
Alternative to steps 2-3: (S)-2-Acetolactate => (R)-2,3-Dihydroxy-3-methylbutanoate. (R)-2,3-Dihydroxy-3-methylbutanoate + NADP+ <=> (S)-2-Acetolactate + NADPH + H+ (R04439, EC 1.1.1.86). Catalysed by ketol-acid reductoisomerase: ilvC.
4. (R)-2,3-Dihydroxy-3-methylbutanoate <=> 3-Methyl-2-oxobutanoic acid. (R)-2,3-Dihydroxy-3-methylbutanoate <=> 3-Methyl-2-oxobutanoic acid + H2O (R04441, EC 4.2.1.9). Catalysed by dihydroxy-acid dehydratase: ilvD (K6V25_20760).
5. 3-Methyl-2-oxobutanoic acid <=> L-Valine. L-Valine + 2-Oxoglutarate <=> 3-Methyl-2-oxobutanoic acid + L-Glutamate (R01214, EC 2.6.1.42). Catalysed by branched-chain amino acid aminotransferase: K6V25_00890.
6. New starting compound: 2-Oxobutanoate <=> (S)-2-Aceto-2-hydroxybutanoate. Pyruvate + 2-Oxobutanoate <=> (S)-2-Aceto-2-hydroxybutanoate + CO2 (R08648, EC 2.2.1.6). Catalysed by acetolactate synthase I/II/III large subunit: ilvB; acetolactate synthase I/III small subunit: ilvN.
7. (S)-2-Aceto-2-hydroxybutanoate <=> (R)-3-Hydroxy-3-methyl-2-oxopentanoate (R05069, EC 1.1.1.86). Catalysed by ketol-acid reductoisomerase: ilvC.
8. (R)-3-Hydroxy-3-methyl-2-oxopentanoate => (R)-2,3-Dihydroxy-3-methylpentanoate. (R)-2,3-Dihydroxy-3-methylpentanoate + NADP+ <=> (R)-3-Hydroxy-3-methyl-2-oxopentanoate + NADPH + H+ (R05068, EC 1.1.1.86). Catalysed by ketol-acid reductoisomerase: ilvC.
9. (R)-2,3-Dihydroxy-3-methylpentanoate <=> (S)-3-Methyl-2-oxopentanoic acid. (R)-2,3-Dihydroxy-3-methylpentanoate <=> (S)-3-Methyl-2-oxopentanoic acid + H2O (R05070, EC 4.2.1.9). Catalysed by dihydroxy-acid dehydratase: ilvD.
10. (S)-3-Methyl-2-oxopentanoic acid <=> L-Isoleucine. L-Isoleucine + 2-Oxoglutarate <=> (S)-3-Methyl-2-oxopentanoic acid + L-Glutamate (R02199, EC 2.6.1.42). Catalysed by branched-chain amino acid aminotransferase: K6V25_00890.

## Reaction sequence 5
1. 5-Phospho-alpha-D-ribose 1-diphosphate <=> 1-(5-Phospho-D-ribosyl)-ATP. 1-(5-Phospho-D-ribosyl)-ATP + Diphosphate <=> ATP + 5-Phospho-alpha-D-ribose 1-diphosphate (R01071, EC 2.4.2.17). Catalysed by ATP phosphoribosyltransferase: hisG (K6V25_11540).
2. 1-(5-Phospho-D-ribosyl)-ATP <=> Phosphoribosyl-AMP. 1-(5-Phospho-D-ribosyl)-ATP + H2O <=> Phosphoribosyl-AMP + Diphosphate (R04035, EC 3.6.1.31). Catalysed by phosphoribosyl-AMP cyclohydrolase / phosphoribosyl-ATP pyrophosphohydrolase: K6V25_17640.
3. Phosphoribosyl-AMP <=> 5-(5-Phospho-D-ribosylaminoformimino)-1-(5-phosphoribosyl)-imidazole-4-carboxamide. Phosphoribosyl-AMP + H2O <=> 5-(5-Phospho-D-ribosylaminoformimino)-1-(5-phosphoribosyl)-imidazole-4-carboxamide (R04037, EC 3.5.4.19). Catalysed by phosphoribosyl-AMP cyclohydrolase / phosphoribosyl-ATP pyrophosphohydrolase: K6V25_17640.
4. 5-(5-Phospho-D-ribosylaminoformimino)-1-(5-phosphoribosyl)-imidazole-4-carboxamide <=> N-(5'-Phospho-D-1'-ribulosylformimino)-5-amino-1-(5''-phospho-D-ribosyl)-4-imidazolecarboxamide (R04640, EC 5.3.1.16). Catalysed by phosphoribosylformimino-5-aminoimidazole carboxamide ribotide isomerase: hisA (K6V25_17650).
5. N-(5'-Phospho-D-1'-ribulosylformimino)-5-amino-1-(5''-phospho-D-ribosyl)-4-imidazolecarboxamide <=> D-erythro-1-(Imidazol-4-yl)glycerol 3-phosphate. N-(5'-Phospho-D-1'-ribulosylformimino)-5-amino-1-(5''-phospho-D-ribosyl)-4-imidazolecarboxamide + L-Glutamine <=> D-erythro-1-(Imidazol-4-yl)glycerol 3-phosphate + 1-(5'-Phosphoribosyl)-5-amino-4-imidazolecarboxamide + L-Glutamate (R04558, EC 4.3.2.10). Catalysed by imidazole glycerol-phosphate synthase subunit HisF: hisF (K6V25_17645); imidazole glycerol-phosphate synthase subunit HisH: hisH (K6V25_17655).
6. D-erythro-1-(Imidazol-4-yl)glycerol 3-phosphate <=> 3-(Imidazol-4-yl)-2-oxopropyl phosphate. D-erythro-1-(Imidazol-4-yl)glycerol 3-phosphate <=> 3-(Imidazol-4-yl)-2-oxopropyl phosphate + H2O (R03457, EC 4.2.1.19). Catalysed by imidazoleglycerol-phosphate dehydratase / histidinol-phosphatase: hisB (K6V25_11555).
7. 3-(Imidazol-4-yl)-2-oxopropyl phosphate <=> L-Histidinol phosphate. L-Histidinol phosphate + 2-Oxoglutarate <=> 3-(Imidazol-4-yl)-2-oxopropyl phosphate + L-Glutamate (R03243, EC 2.6.1.9). Catalysed by histidinol-phosphate aminotransferase: hisC (K6V25_11550).
8. L-Histidinol phosphate <=> L-Histidinol. L-Histidinol phosphate + H2O <=> L-Histidinol + Orthophosphate (R03013, EC 3.1.3.15). Catalysed by imidazoleglycerol-phosphate dehydratase / histidinol-phosphatase: hisB; histidinol-phosphatase (PHP family): K6V25_08995, K6V25_18305.
9. L-Histidinol <=> L-Histidinal. L-Histidinol + NAD+ <=> L-Histidinal + NADH + H+ (R03012, EC 1.1.1.23). Catalysed by histidinol dehydrogenase: hisD (K6V25_11545).
10. L-Histidinal <=> L-Histidine. L-Histidinal + H2O + NAD+ <=> L-Histidine + NADH + H+ (R01163, EC 1.1.1.23). Catalysed by histidinol dehydrogenase: hisD.

## Reaction sequence 6
1. alpha-D-Glucose <=> alpha-D-Glucose 6-phosphate. ATP + alpha-D-Glucose <=> ADP + alpha-D-Glucose 6-phosphate (R01786, EC 2.7.1.2). Catalysed by glucokinase: K6V25_06845, K6V25_17940.
2. alpha-D-Glucose 6-phosphate <=> D-Fructose 6-phosphate. Reaction R13199 (K6V25_20885, K6V25_17930, K6V25_17945), as in step 9 of reaction sequence 3.
3. D-Fructose 6-phosphate <=> D-Fructose 1,6-bisphosphate. ATP + D-Fructose 6-phosphate <=> ADP + D-Fructose 1,6-bisphosphate (R00756, EC 2.7.1.11). Catalysed by 6-phosphofructokinase 1: pfkA (K6V25_20700); ATP-dependent phosphofructokinase / diphosphate-dependent phosphofructokinase: K6V25_04940.
4. D-Fructose 1,6-bisphosphate <=> Glycerone phosphate + D-Glyceraldehyde 3-phosphate (R01068, EC 4.1.2.13). Catalysed by fructose-bisphosphate aldolase, class II: K6V25_19470; fructose-bisphosphate aldolase, class I: K6V25_19110.
5. Glycerone phosphate <=> D-Glyceraldehyde 3-phosphate. D-Glyceraldehyde 3-phosphate <=> Glycerone phosphate (R01015, EC 5.3.1.1). Catalysed by triosephosphate isomerase (TIM): tpiA (K6V25_00545).
6. D-Glyceraldehyde 3-phosphate <=> 3-Phospho-D-glyceroyl phosphate. D-Glyceraldehyde 3-phosphate + Orthophosphate + NAD+ <=> 3-Phospho-D-glyceroyl phosphate + NADH + H+ (R01061, EC 1.2.1.12). Catalysed by glyceraldehyde 3-phosphate dehydrogenase (phosphorylating): gap (K6V25_09025).
7. 3-Phospho-D-glyceroyl phosphate <=> 3-Phospho-D-glycerate. ATP + 3-Phospho-D-glycerate <=> ADP + 3-Phospho-D-glyceroyl phosphate (R01512, EC 2.7.2.3). Catalysed by phosphoglycerate kinase: K6V25_19370.
8. 3-Phospho-D-glycerate <=> 2-Phospho-D-glycerate. 2-Phospho-D-glycerate <=> 3-Phospho-D-glycerate (R01518, EC 5.4.2.11, 5.4.2.12). Catalysed by 2,3-bisphosphoglycerate-dependent phosphoglycerate mutase: gpmA (K6V25_19115); 2,3-bisphosphoglycerate-independent phosphoglycerate mutase: gpmI (K6V25_05455); 2,3-bisphosphoglycerate-independent phosphoglycerate mutase: K6V25_07185.
9. 2-Phospho-D-glycerate <=> Phosphoenolpyruvate. 2-Phospho-D-glycerate <=> Phosphoenolpyruvate + H2O (R00658, EC 4.2.1.11). Catalysed by enolase 1/2/3: eno (K6V25_10685).
10. Phosphoenolpyruvate <=> Pyruvate. ATP + Pyruvate <=> ADP + Phosphoenolpyruvate (R00200, EC 2.7.1.40). Catalysed by pyruvate kinase: pyk (K6V25_03290).

## Reaction sequence 7
1. GTP <=> 2,5-Diamino-6-(5-phospho-D-ribosylamino)pyrimidin-4(3H)-one. GTP + 4 H2O <=> Formate + 2,5-Diamino-6-(5-phospho-D-ribosylamino)pyrimidin-4(3H)-one + 2 Orthophosphate (R00425, EC 3.5.4.25). Catalysed by 3,4-dihydroxy 2-butanone 4-phosphate synthase / GTP cyclohydrolase II: K6V25_07110.
2. 2,5-Diamino-6-(5-phospho-D-ribosylamino)pyrimidin-4(3H)-one <=> 5-Amino-6-(5'-phosphoribosylamino)uracil. 2,5-Diamino-6-(5-phospho-D-ribosylamino)pyrimidin-4(3H)-one + H2O <=> 5-Amino-6-(5'-phosphoribosylamino)uracil + Ammonia (R03459, EC 3.5.4.26). Catalysed by diaminohydroxyphosphoribosylaminopyrimidine deaminase / 5-amino-6-(5-phosphoribosylamino)uracil reductase: ribD (K6V25_06365).
3. 5-Amino-6-(5'-phosphoribosylamino)uracil <=> 5-Amino-6-(5'-phospho-D-ribitylamino)uracil. 5-Amino-6-(5'-phospho-D-ribitylamino)uracil + NADP+ <=> 5-Amino-6-(5'-phosphoribosylamino)uracil + NADPH + H+ (R03458, EC 1.1.1.193). Catalysed by diaminohydroxyphosphoribosylaminopyrimidine deaminase / 5-amino-6-(5-phosphoribosylamino)uracil reductase: ribD.
4. 5-Amino-6-(5'-phospho-D-ribitylamino)uracil <=> 5-Amino-6-(1-D-ribitylamino)uracil. 5-Amino-6-(5'-phospho-D-ribitylamino)uracil + H2O <=> 5-Amino-6-(1-D-ribitylamino)uracil + Orthophosphate (R07280, EC 3.1.3.104). Catalysed by 5-amino-6-(5-phospho-D-ribitylamino)uracil phosphatase: K6V25_20420.
5. New starting compound: D-Ribulose 5-phosphate <=> L-3,4-Dihydroxybutan-2-one 4-phosphate. D-Ribulose 5-phosphate <=> L-3,4-Dihydroxybutan-2-one 4-phosphate + Formate (R07281, EC 4.1.99.12). Catalysed by 3,4-dihydroxy 2-butanone 4-phosphate synthase / GTP cyclohydrolase II: K6V25_07110.
6. 5-Amino-6-(1-D-ribitylamino)uracil + L-3,4-Dihydroxybutan-2-one 4-phosphate <=> 6,7-Dimethyl-8-(D-ribityl)lumazine. 5-Amino-6-(1-D-ribitylamino)uracil + L-3,4-Dihydroxybutan-2-one 4-phosphate <=> 6,7-Dimethyl-8-(D-ribityl)lumazine + 2 H2O + Orthophosphate (R04457, EC 2.5.1.78). Catalysed by 6,7-dimethyl-8-ribityllumazine synthase: ribH (K6V25_08935).
7. 6,7-Dimethyl-8-(D-ribityl)lumazine <=> Riboflavin. 2 6,7-Dimethyl-8-(D-ribityl)lumazine <=> Riboflavin + 5-Amino-6-(1-D-ribitylamino)uracil (R00066, EC 2.5.1.9). Catalysed by riboflavin synthase: K6V25_17280.
8. Riboflavin <=> FMN. ATP + Riboflavin <=> ADP + FMN (R00549, EC 2.7.1.26). Catalysed by riboflavin kinase / FMN adenylyltransferase: ribF (K6V25_02695).
9. FMN <=> FAD. ATP + FMN <=> Diphosphate + FAD (R00161, EC 2.7.7.2). Catalysed by riboflavin kinase / FMN adenylyltransferase: ribF.

## Reaction sequence 8
1. L-Aspartate <=> 4-Phospho-L-aspartate. ATP + L-Aspartate <=> ADP + 4-Phospho-L-aspartate (R00480, EC 2.7.2.4). Catalysed by aspartate kinase: K6V25_06905, K6V25_17630; bifunctional aspartokinase / homoserine dehydrogenase 1: thrA (K6V25_07180).
2. 4-Phospho-L-aspartate <=> L-Aspartate 4-semialdehyde. L-Aspartate 4-semialdehyde + Orthophosphate + NADP+ <=> 4-Phospho-L-aspartate + NADPH + H+ (R02291, EC 1.2.1.11). Catalysed by aspartate-semialdehyde dehydrogenase: K6V25_06090.
3. L-Aspartate 4-semialdehyde <=> (2S,4S)-4-Hydroxy-2,3,4,5-tetrahydrodipicolinate. L-Aspartate 4-semialdehyde + Pyruvate <=> (2S,4S)-4-Hydroxy-2,3,4,5-tetrahydrodipicolinate + H2O (R10147, EC 4.3.3.7). Catalysed by 4-hydroxy-tetrahydrodipicolinate synthase: dapA (K6V25_15605).
4. (2S,4S)-4-Hydroxy-2,3,4,5-tetrahydrodipicolinate <=> 2,3,4,5-Tetrahydrodipicolinate. 2,3,4,5-Tetrahydrodipicolinate + NAD+ + H2O <=> (2S,4S)-4-Hydroxy-2,3,4,5-tetrahydrodipicolinate + NADH + H+ (R04198, EC 1.17.1.8). Catalysed by 4-hydroxy-tetrahydrodipicolinate reductase: dapB (K6V25_04730). Alternatively: 2,3,4,5-Tetrahydrodipicolinate + NADP+ + H2O <=> (2S,4S)-4-Hydroxy-2,3,4,5-tetrahydrodipicolinate + NADPH + H+ (R04199, EC 1.17.1.8). Catalysed by 4-hydroxy-tetrahydrodipicolinate reductase: dapB.
5. 2,3,4,5-Tetrahydrodipicolinate <=> LL-2,6-Diaminoheptanedioate. LL-2,6-Diaminoheptanedioate + 2-Oxoglutarate <=> 2,3,4,5-Tetrahydrodipicolinate + L-Glutamate + H2O (R07613, EC 2.6.1.83). Catalysed by LL-diaminopimelate aminotransferase: K6V25_00510, K6V25_12785.
6. LL-2,6-Diaminoheptanedioate <=> meso-2,6-Diaminoheptanedioate (R02735, EC 5.1.1.7). Catalysed by diaminopimelate epimerase: dapF (K6V25_12790).
7. meso-2,6-Diaminoheptanedioate <=> L-Lysine. meso-2,6-Diaminoheptanedioate <=> L-Lysine + CO2 (R00451, EC 4.1.1.20). Catalysed by diaminopimelate decarboxylase: lysA (K6V25_17625).

## Reaction sequence 9
1. Oxaloacetate <=> Phosphoenolpyruvate. ATP + Oxaloacetate <=> ADP + Phosphoenolpyruvate + CO2 (R00341, EC 4.1.1.49). Catalysed by phosphoenolpyruvate carboxykinase (ATP): pckA (K6V25_02990).
2. Phosphoenolpyruvate <=> 2-Phospho-D-glycerate. Reaction R00658 (eno), as in step 9 of reaction sequence 6.
3. 2-Phospho-D-glycerate <=> 3-Phospho-D-glycerate. Reaction R01518 (gpmA, gpmI, K6V25_07185), as in step 8 of reaction sequence 6.
4. 3-Phospho-D-glycerate <=> 3-Phospho-D-glyceroyl phosphate. Reaction R01512 (K6V25_19370), as in step 7 of reaction sequence 6.
5. 3-Phospho-D-glyceroyl phosphate <=> D-Glyceraldehyde 3-phosphate. Reaction R01061 (gap), as in step 6 of reaction sequence 6.
6. D-Glyceraldehyde 3-phosphate <=> Glycerone phosphate. Reaction R01015 (tpiA), as in step 5 of reaction sequence 6.
7. Glycerone phosphate + D-Glyceraldehyde 3-phosphate <=> D-Fructose 1,6-bisphosphate. Reaction R01068 (K6V25_19470, K6V25_19110), as in step 4 of reaction sequence 6.
8. D-Fructose 1,6-bisphosphate <=> D-Fructose 6-phosphate. D-Fructose 1,6-bisphosphate + H2O <=> D-Fructose 6-phosphate + Orthophosphate (R00762, EC 3.1.3.11). Catalysed by fructose-1,6-bisphosphatase III: K6V25_13215.

## Reaction sequence 10
1. GTP <=> Formamidopyrimidine nucleoside triphosphate. Reaction R00428 (folE), as in step 1 of reaction sequence 2.
2. Formamidopyrimidine nucleoside triphosphate <=> 2,5-Diaminopyrimidine nucleoside triphosphate. Reaction R05046 (folE), as in step 2 of reaction sequence 2.
3. 2,5-Diaminopyrimidine nucleoside triphosphate <=> 2,5-Diamino-6-(5'-triphosphoryl-3',4'-trihydroxy-2'-oxopentyl)-amino-4-oxopyrimidine. Reaction R05048 (folE), as in step 3 of reaction sequence 2.

The pathway described above: Metabolic pathways - Bacteroides salyersiae
KEGG pathway bsal01100
Class: Pathway map
